L_paracasei (cdanielmachado/carveme_paper), a genome-scale metabolic model of an organism or community that the file does not name: subsystems with one or two reactions
The model file names no subsystems; reactions are grouped by the subsystem or pathway that their identifiers have in BiGG, VMH, KEGG or MetaCyc, so a group may be only a fragment of its pathway.

1. 3-oxoadipyl-CoA thiolase, EC 2.3.1.174
   CoA + 3-Oxoadipyl-CoA => Acetyl-CoA + Succinyl-CoA  (cytosol)
   Genes: ATCCSD5275_02904
Subsystem: Benzoate degradation

1. Acetolactate decarboxylase, EC 4.1.1.5
   (S)-2-Acetolactate + H+ => CO2 + R Acetoin  (cytosol)
   Genes: ATCCSD5275_00773
Subsystem: Carbohydrate Metabolism

1. Acylphosphatase (2), EC 3.6.1.7
   Acetyl phosphate + H2O => Acetate + H+ + Phosphate  (cytosol)
   Genes: ATCCSD5275_01430
Subsystem: Pyruvate Met

1. Adenylate kinase (d form)
   DAMP + DATP <=> 2 DADP  (cytosol)
   Genes: ATCCSD5275_00059
Subsystem: Nucleotides

1. Phosphoribosylaminoimidazole carboxylase  ATP dependent
   5-amino-1-(5-phospho-D-ribosyl)imidazole + ATP + CO2 + H2O => 5-amino-1-(5-phospho-D-ribosyl)imidazole-4-carboxylate + ADP + 2 H+ + Phosphate  (cytosol)
   Genes: ATCCSD5275_02934 and ATCCSD5275_02935
Subsystem: Purine metabolism (De novo)

1. Alcohol dehydrogenase  glycerol  NADP, EC 1.1.1.72
   D-Glyceraldehyde + H+ + NADPH => Glycerol + NADP+  (cytosol)
   Genes: ATCCSD5275_00290 or ATCCSD5275_02716
2. Dihydroxyacetone kinase, EC 2.7.1.29
   ATP + Dihydroxyacetone => ADP + Dihydroxyacetone phosphate + H+  (cytosol)
   Genes: ATCCSD5275_02113 or ATCCSD5275_02177
Subsystem: Glycerolipid metabolism

1. Aldehyde dehydrogenase  formaldehyde  NAD, EC 1.2.1.46
   Formaldehyde + H2O + NAD+ => Formate + 2 H+ + NADH  (cytosol)
   Genes: ATCCSD5275_01998
Subsystem: Redox Metabolism

1. Aspartate 4-decarboxylase, EC 4.1.1.12
   L-Aspartate + H+ => L-Alanine + CO2  (cytosol)
   Genes: ATCCSD5275_02794
Subsystem: Alanine, aspartate and glutamate metabolism

1. Benzoate CoA ligase, EC 6.2.1.25
   ATP + CoA + 4 H+ + Benzoate => AMP + Diphosphate + Benzoyl-CoA  (cytosol)
2. Benzoylsuccinyl-CoA thiolase
   CoA + 4 H+ + O-Succinylbenzoyl-CoA <=> Succinyl-CoA + Benzoyl-CoA  (cytosol)
Subsystem: Aromatic Compound degradation

1. CHOLINE-SULFATASE-RXN, EC 3.1.6.6
   H2O + Choline sulfate => Choline + H+ + Sulfate  (cytosol)
   Genes: ATCCSD5275_02620
Subsystem: Alternate Carbon and Nitrogen source, Amines and Polyamines Metabolism

1. Chorismate transport inout via proton symport
   H+ [extracellular space] + Chorismate [extracellular space] <=> Chorismate [cytosol] + H+ [cytosol]
2. D sorbitol transport in via proton symport
   H+ [extracellular space] + D-Sorbitol [extracellular space] => H+ [cytosol] + D-Sorbitol [cytosol]
Subsystem: Secondary transporters

1. Deoxyadenosine kinase, EC 2.7.1.76
   ATP + Deoxyadenosine => ADP + DAMP + H+  (cytosol)
   Genes: ATCCSD5275_02323
2. Nucleoside diphosphate kinase  ATPIDP, EC 2.7.4.6
   ATP + IDP => ADP + ITP  (cytosol)
   Genes: ATCCSD5275_00106
Subsystem: Purine metabolism

1. Fatty acid  CoA ligase  tetradecanoate
   ATP + CoA + Tetradecanoate (n-C14:0) => AMP + Diphosphate + Tetradecanoyl-CoA (n-C14:0CoA)  (cytosol)
   Genes: ATCCSD5275_00027
2. Fatty acid  CoA ligase  octadecanoate, EC 6.2.1.3
   ATP + CoA + Octadecanoate (n-C18:0) => AMP + Diphosphate + Stearyl CoA n C180CoA  (cytosol)
   Genes: ATCCSD5275_00027
Subsystem: Fatty Acid Degradation

1. Fatty acid  CoA ligase  hexadecanoate, EC 6.2.1.3
   ATP + CoA + Hexadecanoate (n-C16:0) => AMP + Palmitoyl-CoA (n-C16:0CoA) + Diphosphate  (cytosol)
   Genes: ATCCSD5275_00027
2. Fatty acid  CoA ligase  octadecenoate
   ATP + CoA + Octadecenoate (n-C18:1) => AMP + Octadecenoyl-CoA (n-C18:1CoA) + Diphosphate  (cytosol)
   Genes: ATCCSD5275_00027
Subsystem: Fatty acid activation

1. D Fructose 1 phosphate D glyceraldehyde 3 phosphate lyase, EC 4.1.2.13
   D-Fructose 1-phosphate <=> Dihydroxyacetone phosphate + D-Glyceraldehyde  (cytosol)
   Genes: ATCCSD5275_01356 or ATCCSD5275_02119 or ATCCSD5275_02184
2. D sorbitol dehydrogenase  D fructose producing, EC 1.1.1.15
   NAD+ + D-Sorbitol => D-Fructose + H+ + NADH  (cytosol)
   Genes: ATCCSD5275_02805
Subsystem: Fructose and mannose metabolism

1. FmnRD dependent monooxygenase  methanesulfonate
   Methanesulfonate + O2 + Flavin mononucleotide reduced => Formaldehyde + FMN + H+ + H2O + Sulfite  (cytosol)
2. Sulfite reductase  NADPH2, EC 1.8.1.2
   4 H+ + 3 NADPH + Sulfite => 3 H2O + Hydrogen sulfide + 3 NADP+  (cytosol)
   Genes: ATCCSD5275_01315
Subsystem: Phosphate and sulfur

1. Quinon:iron(III) oxidoreductase
   2 Fe3+ [extracellular space] + Ubiquinol [cytosol] => 2 Fe2+ [extracellular space] + 2 H+ [extracellular space] + Ubiquinone [cytosol]
Subsystem: Energy Metabolism

1. Glycerol-3-phosphate cytidylyltransferase, EC 2.7.7.39
   CTP + Glycerol 3-phosphate + H+ => Diphosphate + CDPglycerol  (cytosol)
   Genes: ATCCSD5275_00209
Subsystem: Teichoic acid biosynthesis

1. Glycine-cleavage complex, EC 1.4.4.2
   Glycine + H+ + Lipoylprotein => CO2 + S Aminomethyldihydrolipoylprotein  (cytosol)
Subsystem: Glycine, serine and threonine metabolism

1. Glycine cleavage complex, EC 2.1.2.10
   5,6,7,8-Tetrahydrofolate + S Aminomethyldihydrolipoylprotein => 5,10-Methylenetetrahydrofolate + Ammonium + Dihydrolipolprotein  (cytosol)
Subsystem: One carbon pool by folate

1. Glucan hydrolysis by beta-1,4- and beta-1,3 glucosidase
   3 H2O + Beta-1,3/1,4-glucan (Barley, n=4, Glc beta1->3,4 Glc) => 4 D-Glucose  (cytosol)
   Genes: ATCCSD5275_02529
2. Glucan hydrolysis by beta-1,4- and beta-1,3 glucosidase
   5 H2O + Beta-1,3/1,4-glucan (Barley, n=6, Glc beta1->3,4 Glc) => 6 D-Glucose  (cytosol)
   Genes: ATCCSD5275_02529
Subsystem: Glucan Metabolism

1. Glycolate dehydrogenase (NAD), EC 1.1.1.79
   Glyoxylate + H+ + NADH => Glycolate + NAD+  (cytosol)
   Genes: ATCCSD5275_01737
Subsystem: Glyoxylate Metabolism

1. Glycolate oxidase, EC 1.1.3.15
   Glycolate + O2 => Glyoxylate + Hydrogen peroxide  (cytosol)
   Genes: ATCCSD5275_02088
Subsystem: Glyoxylate and dicarboxylate metabolism

1. Glyoxalase I; Ni-dependent, EC 4.4.1.5
   (R)-S-Lactoylglutathione <=> Reduced glutathione + Methylglyoxal  (cytosol)
   Genes: ATCCSD5275_01416
Subsystem: Calvin cycle/Pentose phosphate pathway

1. Glutathione peridoxase, EC 1.11.1.9
   2 Reduced glutathione + Hydrogen peroxide => Oxidized glutathione + 2 H2O  (cytosol)
   Genes: ATCCSD5275_00911
Subsystem: Glutathione metabolism

1. 3-hydroxycinnamic acid transport via proton symport, reversible
   3-hydroxycinnamic acid [extracellular space] + H+ [extracellular space] <=> 3-hydroxycinnamic acid [cytosol] + H+ [cytosol]
   Genes: ATCCSD5275_02057
2. 3-(3-hydroxyphenyl)propionate transport via proton symport, reversible
   3-(3-hydroxy-phenyl)propionate [extracellular space] + H+ [extracellular space] <=> 3-(3-hydroxy-phenyl)propionate [cytosol] + H+ [cytosol]
   Genes: ATCCSD5275_02057
Subsystem: Putative Transporters

1. HSDx, EC 1.1.1.3
   L-Homoserine + NAD+ <=> L-Aspartate 4-semialdehyde + H+ + NADH  (cytosol)
   Genes: ATCCSD5275_00658
Subsystem: Glycine, serine, alanine, and threonine metabolism

1. Laminaribiase
   H2O + Laminaribiose => 2 D-Glucose  (cytosol)
   Genes: ATCCSD5275_02529
Subsystem: Laminarine Metabolism

1. Methylmalonate-semialdehyde dehydrogenase (propanol), EC 1.2.1.87
   CoA + NAD+ + Propanal <=> H+ + NADH + Propanoyl-CoA  (cytosol)
   Genes: ATCCSD5275_01349
Subsystem: 1 2 Propanediol Catabolism

1. Methylmalonate-semialdehyde dehydrogenase (malonic semialdehyde), EC 1.2.1.27
   CoA + Malonate semialdehyde + NAD+ => Acetyl-CoA + CO2 + NADH  (cytosol)
   Genes: ATCCSD5275_01349
Subsystem: Inositol Metabolism

1. NAPRTase, EC 2.4.2.11
   H+ + Nicotinate + 5-Phospho-alpha-D-ribose 1-diphosphate => Nicotinate D-ribonucleotide + Diphosphate  (cytosol)
   Genes: ATCCSD5275_00473 or ATCCSD5275_02775
Subsystem: Nicotinate and nicotinamide metabolism

1. Nitrate reductase (Ubiquinol-8)
   Ubiquinol-8 [cytosol] + Nitrate [periplasm] => Ubiquinone-8 [cytosol] + H2O [periplasm] + Nitrite [periplasm]
2. Nitrite Reductase (Ubiquinole-8, periplasm)
   3 Ubiquinol-8 [cytosol] + 2 H+ [periplasm] + Nitrite [periplasm] => 3 Ubiquinone-8 [cytosol] + 2 H2O [periplasm] + Ammonium [periplasm]
Subsystem: Nitrogen metabolism

1. Nucleoside-triphosphatase (ATP), EC 3.6.4.9
   ATP + H2O => ADP + H+ + Phosphate  (cytosol)
   Genes: ATCCSD5275_00236 or ATCCSD5275_01178 or ATCCSD5275_01486
2. ATP maintenance requirement, EC 3.6.1.15, 3.6.1.3, 3.6.1.5
   ATP + H2O => ADP + H+ + Phosphate  (cytosol)
   Genes: none (spontaneous)
Subsystem: Biomass and maintenance functions

1. Pyruvate carboxylase, EC 6.4.1.1
   ATP + Bicarbonate + Pyruvate => ADP + H+ + Oxaloacetate + Phosphate  (cytosol)
   Genes: ATCCSD5275_00457
2. Pyruvate dehydrogenase (dihydrolipoamide dehydrogenase) reversible, EC 1.8.1.4
   NAD+ + Dihydrolipoamide => H+ + NADH + Lipoamide  (cytosol)
   Genes: ATCCSD5275_01160 or ATCCSD5275_02867
Subsystem: TCA cycle

1. Pyruvate dehydrogenase (lipoamide), EC 1.2.4.1
   H+ + Pyruvate + Lipoamide => CO2 + S-Acetyldihydrolipoamide  (cytosol)
   Genes: ATCCSD5275_02867
2. Pyruvate dehydrogenase (dihydrolipoamide) reversible, EC 2.3.1.12
   CoA + S-Acetyldihydrolipoamide <=> Acetyl-CoA + Dihydrolipoamide  (cytosol)
Subsystem: Gluconeogenesis

1. Polyphosphate kinase
   ATP + Diphosphate => ADP + Inorganic triphosphate  (cytosol)
   Genes: ATCCSD5275_00292 or ATCCSD5275_01106
2. Polyphosphate kinase
   ATP + Phosphate => ADP + Diphosphate  (cytosol)
   Genes: ATCCSD5275_01106
Subsystem: Respiration

1. Raffinose hydrolyzing enzyme, EC 3.2.1.26
   H2O + Raffinose => D-Fructose + Melibiose  (cytosol)
   Genes: ATCCSD5275_01932
Subsystem: Raffinose Metabolism

1. Succinyl-coA reductase (NADPH), EC 1.2.1.76
   H+ + NADPH + Succinyl-CoA <=> CoA + NADP+ + Succinic semialdehyde  (cytosol)
Subsystem: Oxidoreduction of electron transfer metabolites

1. Thiaminase, EC 3.5.99.2
   H2O + Thiamin => 4-Amino-5-hydroxymethyl-2-methylpyrimidine + 4-Methyl-5-(2-hydroxyethyl)-thiazole + H+  (cytosol)
   Genes: ATCCSD5275_00528
Subsystem: Thiamine metabolism

1. Tryptophan transaminase, EC 2.6.1.27
   2-Oxoglutarate + L-Tryptophan <=> L-Glutamate + Indolepyruvate  (cytosol)
   Genes: ATCCSD5275_00209 or ATCCSD5275_01833
Subsystem: Tryptophan metabolism

1. UDP-N-acetyl-D-glucosamine 2-epimerase (Hydrolysis), EC 5.1.3.7
   H2O + UDP-N-acetyl-D-glucosamine => N-Acetyl-D-mannosamine + H+ + UDP  (cytosol)
   Genes: ATCCSD5275_00826
Subsystem: Aminosugar metabolism

1. Exo-xylosidase
   2 H2O + Xylotriose <=> 3 D-Xylose  (cytosol)
   Genes: ATCCSD5275_02529
2. Exo-xylosidase
   H2O + Xylobiose <=> 2 D-Xylose  (cytosol)
   Genes: ATCCSD5275_02529
Subsystem: Xylan Metabolism

1. 2 succinyl 6 hydroxy 2 4 cyclohexadiene 1 carboxylate synthase, EC 2.2.1.9, 2.5.1.64, 4.1.1.71
   2-Oxoglutarate + H+ + Isochorismate => 2-Succinyl-6-hydroxy-2,4-cyclohexadiene-1-carboxylate + CO2 + Pyruvate  (cytosol)
Subsystem: Ubiquinone and other terpenoid-quinone biosynthesis